One subsystem of output_orthofinder_from_UTI89 (PaulineGHG/aucomana), a genome-scale metabolic model of an organism or community that the file does not name: 9 reactions and 17 genes.

- 2-phospho-D-glycerate <-> H2O + phosphoenolpyruvate in the cytosol. enolase, encoded by ECIAI1_2887.
- β-D-fructose 1,6-bisphosphate <-> glycerone phosphate + D-glyceraldehyde 3-phosphate in the cytosol. hypothetical protein, encoded by (ECIAI1_3045) or (ECIAI1_2171).
- D-glyceraldehyde 3-phosphate <-> glycerone phosphate in the cytosol. triosephosphate isomerase, encoded by ECIAI1_4124.
- D-glyceraldehyde 3-phosphate + phosphate + NAD+ <-> H+ + 3-phospho-D-glyceroyl phosphate + NADH in the cytosol. glyceraldehyde-3-phosphate dehydrogenase A, encoded by (ECIAI1_1843) or (ECIAI1_1411).
- 3-phospho-D-glycerate + ATP <-> 3-phospho-D-glyceroyl phosphate + ADP in the cytosol. phosphoglycerate kinase, encoded by ECIAI1_3046.
- β-D-fructose 1,6-bisphosphate + H2O -> phosphate + β-D-fructofuranose 6-phosphate in the cytosol. fructose-1,6-bisphosphatase, encoded by (ECIAI1_4130) or (ECIAI1_4464).
- D-glucopyranose 6-phosphate <-> β-D-fructofuranose 6-phosphate in the cytosol. glucose-6-phosphate isomerase, encoded by ECIAI1_4250.
- (S)-malate + NAD+ <-> oxaloacetate + NADH + H+ in the cytosol. malate dehydrogenase, encoded by (ECIAI1_2294) or (ECIAI1_0839) or (ECIAI1_3742) or (ECIAI1_1483) or (ECIAI1_3378).
- 2-phospho-D-glycerate <-> 3-phospho-D-glycerate in the cytosol. probable phosphoglycerate mutase 2, encoded by (ECIAI1_0723) or (ECIAI1_4620).

Subsystem: gluconeogenesis III